Transport in an organism or community that the file does not name (part 2 of 2)
Subsystem of SRR9220115.asm1 (Gibbons-Lab/2021_microbiome_course_data), a genome-scale metabolic model of an organism or community that the file does not name. It holds 221 reactions and 260 genes.
The model file names no subsystems; reactions are grouped by the subsystem or pathway that their identifiers have in BiGG, VMH, KEGG or MetaCyc, so a group may be only a fragment of its pathway.

114. Tripeptide transport (LYSGLUGLYtr)
   ATP [cytosol] + H2O [cytosol] + Lysine-glutamine-glycine tripeptide [extracellular space] => ADP [cytosol] + H+ [cytosol] + Lysine-glutamine-glycine tripeptide [cytosol] + Phosphate [cytosol]
   Genes: k141_243_62

115. L lysine transport out via proton antiport reversible (LYSt3r)
   H+ [extracellular space] + L-Lysine [cytosol] => H+ [cytosol] + L-Lysine [extracellular space]
   Genes: k141_67_56 or k141_90_1
   MetaNetX MNXR101267

116. MALTHPabc
   ATP [cytosol] + H2O [cytosol] + Maltoheptaose [extracellular space] => ADP [cytosol] + H+ [cytosol] + Maltoheptaose [cytosol] + Phosphate [cytosol]
   Genes: k141_248_8 and k141_283_64
   MetaNetX MNXR101352

117. Maltohexaose transport via ABC system (MALTHXabc)
   ATP [cytosol] + H2O [cytosol] + Maltohexaose [extracellular space] => ADP [cytosol] + H+ [cytosol] + Maltohexaose [cytosol] + Phosphate [cytosol]
   Genes: k141_248_8 and k141_248_9 and k141_283_64
   MetaNetX MNXR101353

118. Maltotriose transport via ABC system (MALTTRabc), EC 3.6.3
   ATP [cytosol] + H2O [cytosol] + Maltotriose [extracellular space] => ADP [cytosol] + H+ [cytosol] + Maltotriose [cytosol] + Phosphate [cytosol]
   Genes: (k141_248_10 and k141_248_8) or (k141_248_10 and k141_248_8 and k141_248_9) or (k141_248_8 and k141_248_9 and k141_283_64)
   MetaNetX MNXR101358

119. Maltose transport via ABC system (MALTabc), EC 3.6.3.19
   ATP [cytosol] + H2O [cytosol] + Maltose [extracellular space] => ADP [cytosol] + H+ [cytosol] + Maltose [cytosol] + Phosphate [cytosol]
   Genes: k141_150_109 or k141_248_8 or k141_283_64 or (k141_150_109 and k141_248_9) or (k141_248_10 and k141_248_8) or (k141_248_8 and k141_248_9) or (k141_248_8 and k141_283_64) or (k141_150_108 and k141_150_110 and k141_248_8) or (k141_248_10 and k141_248_8 and k141_248_9)
   Rhea 22132, 22133; MetaNetX MNXR101362

120. Maltose transport via PEP:Pyr PTS (MALTpts)
   Maltose [extracellular space] + Phosphoenolpyruvate [cytosol] => Maltose 6'-phosphate [cytosol] + Pyruvate [cytosol]
   Genes: (k141_245_40 and k141_272_14) or (k141_261_59 and k141_272_15) or (k141_229_43 and k141_243_76 and k141_272_14)
   MetaNetX MNXR101363

121. L malate reversible transport via proton symport (MALt2r)
   H+ [extracellular space] + L-Malate [extracellular space] => H+ [cytosol] + L-Malate [cytosol]
   Genes: k141_291_8 or k141_31_63 or k141_63_11
   MetaNetX MNXR101372

122. Namalate symporter (MALt4)
   L-Malate [extracellular space] + Sodium [extracellular space] => L-Malate [cytosol] + Sodium [cytosol]
   Genes: k141_63_11
   MetaNetX MNXR101368

123. Na+/malate symporter (MALt5)
   L-Malate [extracellular space] + Sodium [extracellular space] => L-Malate [periplasm] + Sodium [periplasm]
   Genes: k141_191_111
   MetaNetX MNXR101368

124. D-mannose transport via PEP:Pyr PTS (MANpts)
   D-Mannose [extracellular space] + Phosphoenolpyruvate [cytosol] => D-Mannose 6-phosphate [cytosol] + Pyruvate [cytosol]
   Genes: (k141_101_55 and k141_224_3) or (k141_156_37 and k141_220_38) or (k141_218_23 and k141_272_14) or (k141_220_36 and k141_63_128) or (k141_272_14 and k141_63_126) or (k141_272_14 and k141_63_127) or (k141_272_14 and k141_63_128) or (k141_101_55 and k141_137_11 and k141_81_19) or (k141_156_37 and k141_156_38 and k141_156_39) or (k141_218_23 and k141_229_43 and k141_272_14) or (k141_156_38 and k141_156_39 and k141_19_2 and k141_220_35) or (k141_19_3 and k141_220_36 and k141_63_126 and k141_63_128)
   MetaNetX MNXR101401

125. Melibiose transport via ABC system (import) (MELIBabc)
   ATP [cytosol] + H2O [cytosol] + Melibiose [extracellular space] => ADP [cytosol] + H+ [cytosol] + Melibiose [cytosol] + Phosphate [cytosol]
   Genes: k141_248_10 and k141_248_8 and k141_248_9
   MetaNetX MNXR138586

126. D-methionine transport via ABC system (METDabc)
   ATP [cytosol] + H2O [cytosol] + D-Methionine [extracellular space] => ADP [cytosol] + H+ [cytosol] + D-Methionine [cytosol] + Phosphate [cytosol]
   Genes: (k141_95_14 and k141_95_15) or (k141_245_6 and k141_95_14 and k141_95_15) or (k141_280_14 and k141_280_15 and k141_99_33) or (k141_95_13 and k141_95_14 and k141_95_15)
   Rhea 29767, 29768; MetaNetX MNXR101472

127. L-Methionine S-oxide transport via ABC system (METSOX1abc)
   ATP [cytosol] + H2O [cytosol] + L-Methionine Sulfoxide [extracellular space] => ADP [cytosol] + H+ [cytosol] + L-Methionine Sulfoxide [cytosol] + Phosphate [cytosol]
   Genes: k141_95_14 or (k141_95_13 and k141_95_14)

128. L-Methionine R-oxide transport via ABC system (METSOX2abc)
   ATP [cytosol] + H2O [cytosol] + L-methionine-R-sulfoxide [extracellular space] => ADP [cytosol] + H+ [cytosol] + L-methionine-R-sulfoxide [cytosol] + Phosphate [cytosol]
   Genes: k141_95_14 or (k141_95_13 and k141_95_14)

129. L methionine R oxide transport via ABC system (METSRabc)
   ATP [cytosol] + H2O [cytosol] + L methionine R oxide [extracellular space] => ADP [cytosol] + H+ [cytosol] + L methionine R oxide [cytosol] + Phosphate [cytosol]
   Genes: (k141_280_14 and k141_280_15 and k141_99_33) or (k141_95_13 and k141_95_14 and k141_95_15)
   MetaNetX MNXR101487

130. L methionine S oxide transport via ABC system (METSabc)
   ATP [cytosol] + H2O [cytosol] + L Methionine S oxide [extracellular space] => ADP [cytosol] + H+ [cytosol] + L Methionine S oxide [cytosol] + Phosphate [cytosol]
   Genes: (k141_280_14 and k141_280_15 and k141_99_33) or (k141_95_13 and k141_95_14 and k141_95_15)
   MetaNetX MNXR101482

131. L-methionine transport via ABC system (METabc)
   ATP [cytosol] + H2O [cytosol] + L-Methionine [extracellular space] => ADP [cytosol] + H+ [cytosol] + L-Methionine [cytosol] + Phosphate [cytosol]
   Genes: k141_191_73 or k141_229_176 or k141_280_14 or k141_280_15 or k141_95_14 or (k141_95_13 and k141_95_14) or (k141_95_14 and k141_95_15) or (k141_245_6 and k141_95_14 and k141_95_15) or (k141_280_14 and k141_280_15 and k141_99_33) or (k141_95_13 and k141_95_14 and k141_95_15)
   Rhea 29779, 29780; MetaNetX MNXR101489

132. Mannitol transport via PEP:Pyr PTS (MNLpts)
   D-Mannitol [extracellular space] + Phosphoenolpyruvate [cytosol] => D-Mannitol 1-phosphate [cytosol] + Pyruvate [cytosol]
   Genes: (k141_150_164 and k141_256_5) or (k141_256_5 and k141_272_14) or (k141_150_164 and k141_250_60 and k141_256_5 and k141_272_14)
   MetaNetX MNXR101677

133. Methanesulfonate transport via ABC system (MSO3abc)
   ATP [cytosol] + H2O [cytosol] + Methanesulfonate [extracellular space] => ADP [cytosol] + H+ [cytosol] + Methanesulfonate [cytosol] + Phosphate [cytosol]
   Genes: k141_22_26 and k141_239_21
   MetaNetX MNXR101741

134. NADH: quinone oxidoreductas, NQR-type (NADHNQR)
   4 H+ [cytosol] + Sodium [cytosol] + NADH [cytosol] + Ubiquinone-8 [cytosol] => 3 H+ [periplasm] + Sodium [periplasm] + NAD+ [cytosol] + Ubiquinol-8 [cytosol]
   Genes: k141_243_65
   MetaNetX MNXR101878

135. Sodium proton antiporter (H:NA is 2) (NAt3_2)
   2 H+ [extracellular space] + Sodium [cytosol] => 2 H+ [cytosol] + Sodium [extracellular space]
   Genes: k141_150_13 or k141_99_1 or (k141_150_13 and k141_99_29)
   Rhea 29251, 29252; MetaNetX MNXR101915

136. Nitrate transport in via proton symport (NO3t2)
   H+ [extracellular space] + Nitrate [extracellular space] => H+ [cytosol] + Nitrate [cytosol]
   Genes: k141_77_12 or k141_96_35
   MetaNetX MNXR101993

137. Octadecanoate transport via proton symport (OCDCAt2pp)
   H+ [periplasm] + Octadecanoate (n-C18:0) [periplasm] => H+ [cytosol] + Octadecanoate (n-C18:0) [cytosol]
   Genes: k141_104_14
   MetaNetX MNXR102142

138. Octadecenoate transport via proton symport (OCDCEAt2pp)
   H+ [periplasm] + Octadecenoate (n-C18:1) [periplasm] => H+ [cytosol] + Octadecenoate (n-C18:1) [cytosol]
   Genes: k141_104_14
   MetaNetX MNXR102143

139. L phenylalanine reversible transport via proton symport (PHEt2r)
   H+ [extracellular space] + L-Phenylalanine [extracellular space] => H+ [cytosol] + L-Phenylalanine [cytosol]
   Genes: k141_23_12 or k141_300_2
   Rhea 28923, 28924; MetaNetX MNXR102635

140. Phosphate transport via ABC system (PIabc), EC 3.6.3.27
   ATP [cytosol] + H2O [cytosol] + Phosphate [extracellular space] => ADP [cytosol] + H+ [cytosol] + 2 Phosphate [cytosol]
   Genes: k141_150_85 or k141_24_24 or k141_24_25 or k141_24_26 or k141_78_2 or (k141_191_72 and k141_24_26) or (k141_24_24 and k141_24_26) or (k141_24_25 and k141_24_26) or (k141_150_85 and k141_150_86 and k141_24_26) or (k141_150_86 and k141_24_24 and k141_24_26) or (k141_24_24 and k141_24_25 and k141_24_26)
   Rhea 24440, 24441; MetaNetX MNXR102870

141. Phosphate transport in/out via three Na+ symporter (PIt7)
   3 Sodium [extracellular space] + Phosphate [extracellular space] => 3 Sodium [cytosol] + Phosphate [cytosol]
   Genes: k141_278_2
   MetaNetX MNXR102874

142. Diphosphate transport in via ABC system (PPIabc)
   ATP [cytosol] + H2O [cytosol] + Diphosphate [extracellular space] => ADP [cytosol] + H+ [cytosol] + Phosphate [cytosol] + Diphosphate [cytosol]
   Genes: k141_150_85 and k141_150_86 and k141_24_26
   MetaNetX MNXR103111

143. Diphosphate transporter, (PPItex)
   H+ [extracellular space] + Diphosphate [extracellular space] => H+ [cytosol] + Diphosphate [cytosol]
   Genes: k141_78_2

144. Tripeptide Opp3 transport (PROHISGLUtr)
   ATP [cytosol] + H2O [cytosol] + Proline-histidine-glutamine tripeptide [extracellular space] => ADP [cytosol] + H+ [cytosol] + Phosphate [cytosol] + Proline-histidine-glutamine tripeptide [cytosol]
   Genes: k141_178_10 and k141_178_7 and k141_178_8 and k141_178_9 and k141_191_50

145. L-proline transport via ABC system (PROabc)
   ATP [cytosol] + H2O [cytosol] + L-Proline [extracellular space] => ADP [cytosol] + H+ [cytosol] + Phosphate [cytosol] + L-Proline [cytosol]
   Genes: k141_191_73 or k141_229_176 or k141_262_18 or k141_280_14 or k141_280_15 or k141_87_14 or (k141_34_22 and k141_34_23) or (k141_87_13 and k141_87_14)
   Rhea 29815, 29816; MetaNetX MNXR103210

146. Putrescine transport via ABC system (PTRCabc), EC 3.6.3.31
   ATP [cytosol] + H2O [cytosol] + Putrescine [extracellular space] => ADP [cytosol] + H+ [cytosol] + Phosphate [cytosol] + Putrescine [cytosol]
   Genes: k141_114_30 or k141_191_22 or k141_229_18 or (k141_229_18 and k141_229_20 and k141_229_21) or (k141_191_20 and k141_191_21 and k141_191_22 and k141_229_21) or (k141_191_21 and k141_229_18 and k141_229_20 and k141_229_21) or (k141_191_23 and k141_229_18 and k141_229_19 and k141_229_20)
   Rhea 29995, 29996; MetaNetX MNXR103338

147. Agmatine/putrescine antiporter (periplasm) (AGMPTRCtpp)
   Agmatine [periplasm] + Putrescine [cytosol] <=> Agmatine [cytosol] + Putrescine [periplasm]
   Genes: k141_37_6
   MetaNetX MNXR95553

148. Riboflavin transport in via proton symport (RIBFLVt2)
   H+ [extracellular space] + Riboflavin C17H20N4O6 [extracellular space] => H+ [cytosol] + Riboflavin C17H20N4O6 [cytosol]
   Genes: k141_219_9
   MetaNetX MNXR104030

149. L-rhamnose transport (ATP-dependent) (RMNabc)
   ATP [cytosol] + H2O [cytosol] + L-Rhamnose [extracellular space] => ADP [cytosol] + H+ [cytosol] + Phosphate [cytosol] + L-Rhamnose [cytosol]
   Genes: k141_178_8 and k141_230_30 and k141_230_31
   MetaNetX MNXR104040

150. Salicin transport via PEP:Pyr PTS (SALCpts)
   Phosphoenolpyruvate [cytosol] + Salicin [extracellular space] => Pyruvate [cytosol] + Salicin 6-phosphate [cytosol]
   Genes: k141_272_14 or (k141_272_14 and k141_34_54)
   MetaNetX MNXR104266

151. SALCt
   Salicylate [extracellular space] <=> Salicylate [cytosol]

152. Tripeptide transport (SERGLUGLNtr)
   ATP [cytosol] + H2O [cytosol] + Serine-glutamine-glycine tripeptide [extracellular space] => ADP [cytosol] + H+ [cytosol] + Phosphate [cytosol] + Serine-glutamine-glycine tripeptide [cytosol]
   Genes: k141_243_62 or (k141_178_10 and k141_178_7 and k141_178_8 and k141_178_9 and k141_191_50)

153. L-serine transport via ABC system (periplasm) (SERabcpp)
   ATP [cytosol] + H2O [cytosol] + L-Serine [periplasm] => ADP [cytosol] + H+ [cytosol] + Phosphate [cytosol] + L-Serine [cytosol]
   Genes: k141_150_113 and k141_150_114 and k141_150_115
   MetaNetX MNXR104351

154. L serine reversible transport via proton symport (SERt2r)
   H+ [extracellular space] + L-Serine [extracellular space] => H+ [cytosol] + L-Serine [cytosol]
   Genes: k141_214_24 or k141_23_12 or k141_261_80 or k141_67_31
   Rhea 28887, 28888; MetaNetX MNXR104352

155. SKMt2
   H+ [extracellular space] + Shikimate [extracellular space] => H+ [cytosol] + Shikimate [cytosol]
   Genes: k141_291_3
   Rhea 28971, 28972; MetaNetX MNXR104393

156. Siderophore Mediated Iron Acquisition: Staphyloferrin B transport via ABC (SMIA2abc)
   ATP [cytosol] + H2O [cytosol] + Iron bound extracellular staphyloferrin A [extracellular space] => ADP [cytosol] + Fe2+ [cytosol] + H+ [cytosol] + Phosphate [cytosol] + Staphyloferrin A [cytosol]
   Genes: k141_202_40 and k141_57_4 and k141_57_5 and k141_57_6

157. Siderophore Mediated Iron Acquisition: Staphyloferrin A export (SMIA1Eabc)
   ATP [cytosol] + H2O [cytosol] + Staphyloferrin A [cytosol] => ADP [cytosol] + H+ [cytosol] + Phosphate [cytosol] + Staphyloferrin A [extracellular space]
   Genes: k141_202_38 and k141_202_40 and k141_68_50

158. Sulfate transport in via proton symport (SO4t2)
   H+ [extracellular space] + Sulfate [extracellular space] => H+ [cytosol] + Sulfate [cytosol]
   Genes: k141_258_11
   Rhea 28574, 28575; MetaNetX MNXR104466

159. Spermidine transport via ABC system (SPMDabc), EC 3.6.3.31
   ATP [cytosol] + H2O [cytosol] + Spermidine [extracellular space] => ADP [cytosol] + H+ [cytosol] + Phosphate [cytosol] + Spermidine [cytosol]
   Genes: k141_229_18 or k141_229_20 or (k141_229_18 and k141_229_20 and k141_229_21) or (k141_191_20 and k141_191_21 and k141_191_22 and k141_229_21) or (k141_191_21 and k141_229_18 and k141_229_20 and k141_229_21) or (k141_191_23 and k141_229_18 and k141_229_19 and k141_229_20)
   Rhea 29999, 30000; MetaNetX MNXR104494

160. Sucrose ABC transporter (periplasm) (SUCRabcpp_syn)
   ATP [cytosol] + H2O [cytosol] + Sucrose [periplasm] => ADP [cytosol] + H+ [cytosol] + Phosphate [cytosol] + Sucrose [cytosol]
   Genes: k141_248_9 and k141_283_64
   MetaNetX MNXR104639

161. Sucrose transport via PEP:Pyr PTS (SUCpts)
   Phosphoenolpyruvate [cytosol] + Sucrose [extracellular space] => Pyruvate [cytosol] + Sucrose 6-phosphate [cytosol]
   Genes: k141_213_11 or k141_272_14 or (k141_213_11 and k141_272_14) or (k141_272_14 and k141_272_26)
   MetaNetX MNXR104643

162. Sulfoacetate transport via ABC system (SULAabc)
   ATP [cytosol] + H2O [cytosol] + Sulfoacetate [extracellular space] => ADP [cytosol] + H+ [cytosol] + Phosphate [cytosol] + Sulfoacetate [cytosol]
   Genes: k141_22_26 and k141_239_21
   MetaNetX MNXR104645

163. Sulfate transport via ABC system (SULabc), EC 3.6.3.25
   ATP [cytosol] + H2O [cytosol] + Sulfate [extracellular space] => ADP [cytosol] + H+ [cytosol] + Phosphate [cytosol] + Sulfate [cytosol]
   Genes: k141_272_19 or (k141_191_117 and k141_191_118) or (k141_191_117 and k141_272_20) or (k141_191_118 and k141_300_45) or (k141_272_20 and k141_300_45) or (k141_101_19 and k141_272_19 and k141_272_20 and k141_272_21)
   Rhea 10192, 10193; MetaNetX MNXR104655

164. Sulfur diffusion (St)
   Sulfur [extracellular space] <=> Sulfur [cytosol]
   Genes: none (spontaneous)
   MetaNetX MNXR138845

165. Taurine transport via ABC system (TAURabc), EC 3.6.3.36
   ATP [cytosol] + H2O [cytosol] + Taurine [extracellular space] => ADP [cytosol] + H+ [cytosol] + Phosphate [cytosol] + Taurine [cytosol]
   Genes: k141_239_20 or k141_239_21 or k141_239_22 or (k141_22_26 and k141_239_21) or (k141_22_25 and k141_22_26 and k141_22_28)
   Rhea 14613, 14614; MetaNetX MNXR104732

166. Thymidine transport in via proton symport (THMDt2)
   H+ [extracellular space] + Thymidine [extracellular space] => H+ [cytosol] + Thymidine [cytosol]
   Genes: k141_137_18 or k141_214_29 or k141_218_26
   Rhea 29955, 29956; MetaNetX MNXR104818

167. Thiamine transport via ABC system (THMabc)
   ATP [cytosol] + H2O [cytosol] + Thiamin [extracellular space] => ADP [cytosol] + H+ [cytosol] + Phosphate [cytosol] + Thiamin [cytosol]
   Genes: k141_191_62
   MetaNetX MNXR138862

168. L threonine reversible transport via proton symport (THRt2r)
   H+ [extracellular space] + L-Threonine [extracellular space] => H+ [cytosol] + L-Threonine [cytosol]
   Genes: k141_23_12
   Rhea 28883, 28884; MetaNetX MNXR104850

169. Trehalose  transport via ABC system (TREabc)
   ATP [cytosol] + H2O [cytosol] + Trehalose [extracellular space] => ADP [cytosol] + H+ [cytosol] + Phosphate [cytosol] + Trehalose [cytosol]
   Genes: (k141_248_10 and k141_248_8) or (k141_248_8 and k141_283_64)
   MetaNetX MNXR104930

170. Trehalose transport via PEP:Pyr PTS (TREpts), EC 2.7.1.69
   Phosphoenolpyruvate [cytosol] + Trehalose [extracellular space] => Pyruvate [cytosol] + Alpha,alpha'-Trehalose 6-phosphate [cytosol]
   Genes: (k141_213_11 and k141_272_14) or (k141_229_43 and k141_243_76) or (k141_272_14 and k141_34_54)
   MetaNetX MNXR104931

171. L tryptophan reversible transport via proton symport (TRPt2r)
   H+ [extracellular space] + L-Tryptophan [extracellular space] => H+ [cytosol] + L-Tryptophan [cytosol]
   Genes: k141_23_12 or k141_300_2
   Rhea 28879, 28880; MetaNetX MNXR104950

172. Thiosulfate permease (TSULP)
   H+ [extracellular space] + Thiosulfate [extracellular space] => H+ [cytosol] + Thiosulfate [cytosol]
   Genes: k141_196_78

173. Thiosulfate transport via ABC system (TSULabc), EC 3.6.3.25
   ATP [cytosol] + H2O [cytosol] + Thiosulfate [extracellular space] => ADP [cytosol] + H+ [cytosol] + Phosphate [cytosol] + Thiosulfate [cytosol]
   Genes: (k141_191_117 and k141_191_118) or (k141_191_117 and k141_272_20) or (k141_191_118 and k141_300_45) or (k141_272_20 and k141_300_45) or (k141_101_19 and k141_272_19 and k141_272_20 and k141_272_21)
   Rhea 29871, 29872; MetaNetX MNXR104964

174. Tetradecanoate transport via proton symport (TTDCAt2pp)
   H+ [periplasm] + Tetradecanoate (n-C14:0) [periplasm] => H+ [cytosol] + Tetradecanoate (n-C14:0) [cytosol]
   Genes: k141_104_13
   MetaNetX MNXR104971

175. Tetracyline/H+ Antiport (TTRCYCtm)
   H+ [extracellular space] + Tetracycline [cytosol] => H+ [cytosol] + Tetracycline [extracellular space]
   Genes: k141_229_92

176. L tyrosine reversible transport via proton symport (TYRt2r)
   H+ [extracellular space] + L-Tyrosine [extracellular space] => H+ [cytosol] + L-Tyrosine [cytosol]
   Genes: k141_23_12 or k141_300_2
   Rhea 28875, 28876; MetaNetX MNXR105003

177. Urate permease (URATEt_1)
   H+ [extracellular space] + Urate [extracellular space] => H+ [cytosol] + Urate [cytosol]
   Genes: k141_250_51
   MetaNetX MNXR105146

178. Uracil transport in via proton symport (URAt2)
   H+ [extracellular space] + Uracil [extracellular space] => H+ [cytosol] + Uracil [cytosol]
   Genes: k141_229_128 or k141_250_51 or k141_262_4 or k141_96_40
   Rhea 29239, 29240; MetaNetX MNXR105148

179. L-valine transport via ABC system (VALabc)
   ATP [cytosol] + H2O [cytosol] + L-Valine [extracellular space] => ADP [cytosol] + H+ [cytosol] + Phosphate [cytosol] + L-Valine [cytosol]
   Genes: k141_191_73 or k141_229_176 or k141_280_14 or k141_280_15 or (k141_150_113 and k141_150_114 and k141_150_115 and k141_150_116)
   Rhea 29803, 29804; MetaNetX MNXR105187

180. L valine reversible transport via proton symport (VALt2r)
   H+ [extracellular space] + L-Valine [extracellular space] => H+ [cytosol] + L-Valine [cytosol]
   Genes: k141_240_15
   MetaNetX MNXR105188

181. Xanthine transport in via proton symport (XANt2)
   H+ [extracellular space] + Xanthine [extracellular space] => H+ [cytosol] + Xanthine [cytosol]
   Genes: k141_229_128 or k141_250_51 or k141_90_38 or k141_96_40
   Rhea 29663, 29664; MetaNetX MNXR105227

182. Xylotriose ABC transport (XYL3abc)
   ATP [cytosol] + H2O [cytosol] + Xylotriose [extracellular space] => ADP [cytosol] + H+ [cytosol] + Phosphate [cytosol] + Xylotriose [cytosol]
   Genes: k141_283_44
   MetaNetX MNXR105250

183. Oligo-xylan ABC transport (XYLANabc)
   ATP [cytosol] + H2O [cytosol] + Xylan (4 backbone units, 1 glcur side chain) [extracellular space] => ADP [cytosol] + H+ [cytosol] + Phosphate [cytosol] + Xylan (4 backbone units, 1 glcur side chain) [cytosol]
   Genes: k141_283_44 or (k141_178_8 and k141_218_11 and k141_230_26 and k141_230_30 and k141_230_31)
   MetaNetX MNXR105251

184. Xylobiose ABC transport (XYLBabc)
   ATP [cytosol] + H2O [cytosol] + Xylobiose [extracellular space] => ADP [cytosol] + H+ [cytosol] + Phosphate [cytosol] + Xylobiose [cytosol]
   Genes: k141_283_44
   MetaNetX MNXR105252

185. D-xylose transport via ABC system (XYLabc)
   ATP [cytosol] + H2O [cytosol] + D-Xylose [extracellular space] => ADP [cytosol] + H+ [cytosol] + Phosphate [cytosol] + D-Xylose [cytosol]
   Genes: k141_283_44 or (k141_107_16 and k141_56_3) or (k141_178_8 and k141_218_11 and k141_230_26 and k141_230_30 and k141_230_31)
   Rhea 29899, 29900; MetaNetX MNXR105268

186. D-xylose transport in via proton symport (XYLt2)
   H+ [extracellular space] + D-Xylose [extracellular space] => H+ [cytosol] + D-Xylose [cytosol]
   Genes: k141_156_30 or k141_261_32
   Rhea 28959, 28960; MetaNetX MNXR105271

187. Facilitated diffusion (r0963)
   Folate [extracellular space] => Folate [cytosol]
   Genes: k141_219_9
   MetaNetX MNXR105408

188. Acetoin transport via ABC system (ACTNabc)
   R Acetoin [extracellular space] + ATP [cytosol] + H2O [cytosol] => R Acetoin [cytosol] + ADP [cytosol] + H+ [cytosol] + Phosphate [cytosol]
   Genes: k141_229_27 or (k141_159_5 and k141_191_87)
   MetaNetX MNXR95424

189. Acetoin efflux  via ABC system (ACTNabc1)
   R Acetoin [cytosol] + ATP [cytosol] + H2O [cytosol] => R Acetoin [extracellular space] + ADP [cytosol] + H+ [cytosol] + Phosphate [cytosol]
   Genes: k141_159_5 and k141_191_87
   MetaNetX MNXR95425

190. Arginineornithine antiporter (ARGORNt3)
   L-Arginine [extracellular space] + L Ornithine [cytosol] <=> L-Arginine [cytosol] + L Ornithine [extracellular space]
   Genes: k141_131_7

191. Ornithine transport in via proton symport (ORNt2)
   H+ [extracellular space] + L Ornithine [extracellular space] => H+ [cytosol] + L Ornithine [cytosol]
   Genes: k141_131_7
   MetaNetX MNXR102224

192. Cadminum transport out via antiport (CD2t4)
   Cadmium [cytosol] + H+ [extracellular space] + Potassium [extracellular space] => Cadmium [extracellular space] + H+ [cytosol] + Potassium [cytosol]
   Genes: k141_191_130
   MetaNetX MNXR96498

193. Potassium transport via uniport (facilitated diffusion) (Kt1)
   Potassium [extracellular space] <=> Potassium [cytosol]
   Genes: k141_178_3
   Rhea 29463, 29464; MetaNetX MNXR100950

194. NAKtr
   Potassium [cytosol] + Sodium [extracellular space] => Potassium [extracellular space] + Sodium [cytosol]
   Genes: k141_267_2
   MetaNetX MNXR101907

195. Potassium ABC transporter (Kabc), EC 3.6.3.10, 3.6.3.12
   ATP [cytosol] + H2O [cytosol] + Potassium [extracellular space] => ADP [cytosol] + H+ [cytosol] + Potassium [cytosol] + Phosphate [cytosol]
   Genes: k141_260_49 or k141_260_50 or (k141_260_49 and k141_260_50) or (k141_260_48 and k141_260_49 and k141_260_50)
   Rhea 16777, 16778; MetaNetX MNXR100657

196. Ammonium transport out via K+ antiport (NH4t4)
   Potassium [cytosol] + Ammonium [extracellular space] => Potassium [extracellular space] + Ammonium [cytosol]
   Genes: k141_249_10
   MetaNetX MNXR101952

197. Zinc transport out via antiport (ZN2t4)
   H+ [extracellular space] + Potassium [extracellular space] + Zinc [cytosol] => H+ [cytosol] + Potassium [cytosol] + Zinc [extracellular space]
   Genes: k141_191_130
   MetaNetX MNXR105279

198. Zinc transport via ABC system (ZNabc), EC 3.6.3.5
   ATP [cytosol] + H2O [cytosol] + Zinc [extracellular space] => ADP [cytosol] + H+ [cytosol] + Phosphate [cytosol] + Zinc [cytosol]
   Genes: k141_150_128 or k141_253_4 or k141_280_67 or (k141_253_6 and k141_280_67) or (k141_280_66 and k141_280_67) or (k141_280_67 and k141_69_74) or (k141_253_6 and k141_280_67 and k141_280_68) or (k141_115_2 and k141_150_136 and k141_150_137 and k141_150_138 and k141_150_139)
   Rhea 29795, 29796; MetaNetX MNXR105281

199. Choline transport via ABC system (CHLabc)
   ATP [cytosol] + Choline [extracellular space] + H2O [cytosol] => ADP [cytosol] + Choline [cytosol] + H+ [cytosol] + Phosphate [cytosol]
   Genes: k141_87_14 or (k141_87_13 and k141_87_14) or (k141_34_22 and k141_87_14 and k141_87_15)
   Rhea 38715, 38716; MetaNetX MNXR96691

200. T00114b (CHLabc_rev)
   ATP [cytosol] + Choline [cytosol] + H2O [cytosol] => ADP [cytosol] + Choline [extracellular space] + H+ [cytosol] + Phosphate [cytosol]
   Genes: k141_87_14

201. Cobalt (Co+2) transport via diffusion (extracellular to cytoplasm) (COBALTt5)
   Co2+ [cytosol] <=> Co2+ [extracellular space]
   Genes: k141_101_16 or k141_67_50
   Rhea 28578, 28579; MetaNetX MNXR96821

202. Cobalt transport via ABC system (COabc)
   ATP [cytosol] + Co2+ [extracellular space] + H2O [cytosol] => ADP [cytosol] + Co2+ [cytosol] + H+ [cytosol] + Phosphate [cytosol]
   Genes: k141_191_62 or k141_79_21 or (k141_219_9 and k141_246_10) or (k141_115_2 and k141_150_136 and k141_150_137 and k141_150_138 and k141_150_139)
   Rhea 32779, 32780; MetaNetX MNXR96862

203. Copper transport via ABC system (Cuabc), EC 3.6.3.4
   ATP [cytosol] + Copper [extracellular space] + H2O [cytosol] => ADP [cytosol] + Copper [cytosol] + H+ [cytosol] + Phosphate [cytosol]
   Genes: k141_262_33
   Rhea 10376, 10377; MetaNetX MNXR96952

204. Copper export via ATPase (Cut1), EC 3.6.3.4
   ATP [cytosol] + Copper [cytosol] + H2O [cytosol] => ADP [cytosol] + Copper [extracellular space] + H+ [cytosol] + Phosphate [cytosol]
   Genes: k141_262_33
   Rhea 10376, 10377; MetaNetX MNXR96950

205. LACLt2
   L-Lactate [extracellular space] <=> L-Lactate [cytosol]
   Genes: k141_250_2

206. L LACt3 (L_LACt3)
   H+ [extracellular space] + L-Lactate [cytosol] => H+ [cytosol] + L-Lactate [extracellular space]
   Genes: k141_70_19
   MetaNetX MNXR101278

207. Malate HNa lactate antiporter (MALt10)
   2 H+ [extracellular space] + L-Lactate [cytosol] + L-Malate [extracellular space] + Sodium [cytosol] => 2 H+ [cytosol] + L-Lactate [extracellular space] + L-Malate [cytosol] + Sodium [extracellular space]
   Genes: k141_99_29
   MetaNetX MNXR101369

208. Magnesium transport via ABC system (MG2abc), EC 3.6.3.2
   ATP [cytosol] + H2O [cytosol] + Magnesium [extracellular space] => ADP [cytosol] + H+ [cytosol] + Magnesium [cytosol] + Phosphate [cytosol]
   Genes: k141_213_9
   Rhea 10260, 10261; MetaNetX MNXR101505

209. Magnesium transport in/out via permease (no H+) (MGt5)
   Magnesium [cytosol] <=> Magnesium [extracellular space]
   Genes: k141_101_16 or k141_67_50 or k141_98_12
   Rhea 29827, 29828; MetaNetX MNXR101507

210. Manganese transport via ABC system (MNabc), EC 3.6.3.35
   ATP [cytosol] + H2O [cytosol] + Manganese [extracellular space] => ADP [cytosol] + H+ [cytosol] + Manganese [cytosol] + Phosphate [cytosol]
   Genes: k141_280_67 or k141_45_14 or (k141_253_4 and k141_253_5) or (k141_191_122 and k141_253_3 and k141_253_6) or (k141_253_3 and k141_253_5 and k141_280_67)
   Rhea 17365, 17366; MetaNetX MNXR101680

211. T0034b (MNabc_rev), EC 3.6.3.35
   ATP [cytosol] + H2O [cytosol] + Manganese [cytosol] => ADP [cytosol] + H+ [cytosol] + Manganese [extracellular space] + Phosphate [cytosol]
   Genes: k141_280_66

212. Manganese transport in via proton symport (MNt2)
   H+ [extracellular space] + Manganese [extracellular space] => H+ [cytosol] + Manganese [cytosol]
   Genes: k141_137_16
   Rhea 29007, 29008; MetaNetX MNXR101681

213. Mn2t
   2 H+ [extracellular space] + Manganese [cytosol] => 2 H+ [cytosol] + Manganese [extracellular space]
   Genes: k141_137_16

214. Molybdate transport via ABC system (MOBDabc), EC 3.6.3.29
   ATP [cytosol] + H2O [cytosol] + Molybdate [extracellular space] => ADP [cytosol] + H+ [cytosol] + Molybdate [cytosol] + Phosphate [cytosol]
   Genes: k141_191_117 or k141_191_118 or (k141_191_117 and k141_191_118) or (k141_191_117 and k141_272_20) or (k141_191_118 and k141_191_119) or (k141_191_118 and k141_300_45) or (k141_191_118 and k141_63_19) or (k141_272_20 and k141_300_45) or (k141_191_117 and k141_191_118 and k141_191_119)
   Rhea 22020, 22021; MetaNetX MNXR101689

215. T06232b (MOBDabc_rev), EC 3.6.3.29
   ATP [cytosol] + H2O [cytosol] + Molybdate [cytosol] => ADP [cytosol] + H+ [cytosol] + Molybdate [extracellular space] + Phosphate [cytosol]
   Genes: k141_191_118 and k141_63_19

216. Nickel transport via ABC system (NIabc), EC 3.6.3.24
   ATP [cytosol] + H2O [cytosol] + Nickel [extracellular space] => ADP [cytosol] + H+ [cytosol] + Nickel [cytosol] + Phosphate [cytosol]
   Genes: k141_95_15 or (k141_150_138 and k141_218_11 and k141_283_45) or (k141_150_136 and k141_150_138 and k141_150_139 and k141_191_48) or (k141_115_2 and k141_150_136 and k141_150_137 and k141_150_138 and k141_150_139)
   Rhea 15557, 15558; MetaNetX MNXR101959

217. Nickel transport in/out via permease(noH+) (NIt5)
   Nickel [cytosol] <=> Nickel [extracellular space]
   Genes: k141_67_50
   Rhea 29831, 29832; MetaNetX MNXR101958

218. Nitrite transport in via proton symport, reversible (NO2t2r)
   H+ [extracellular space] + Nitrite [extracellular space] => H+ [cytosol] + Nitrite [cytosol]
   Genes: k141_150_30 or k141_77_12 or k141_96_35
   MetaNetX MNXR101984

219. Nitrite transport out via proton antiport (NO2t3)
   H+ [extracellular space] + Nitrite [cytosol] => H+ [cytosol] + Nitrite [extracellular space]
   Genes: k141_150_30
   Rhea 28979, 28980; MetaNetX MNXR101985

220. D-ribose transport via ABC system (RIBabc), EC 3.6.3.17
   ATP [cytosol] + H2O [cytosol] + D-Ribose [extracellular space] => ADP [cytosol] + H+ [cytosol] + Phosphate [cytosol] + D-Ribose [cytosol]
   Genes: k141_150_109 or (k141_248_8 and k141_283_64) or (k141_56_3 and k141_56_4) or (k141_107_16 and k141_230_2 and k141_70_4) or (k141_150_108 and k141_150_110 and k141_248_8) or (k141_56_3 and k141_56_4 and k141_56_5) or (k141_56_2 and k141_56_3 and k141_56_4 and k141_56_5)
   Rhea 29903, 29904; MetaNetX MNXR104034

221. D ribose transport out via ABC system (RIBabc1)
   ATP [cytosol] + H2O [cytosol] + D-Ribose [cytosol] => ADP [cytosol] + H+ [cytosol] + Phosphate [cytosol] + D-Ribose [extracellular space]
   Genes: k141_56_2 and k141_56_3 and k141_56_4 and k141_56_5
   Rhea 29903, 29904; MetaNetX MNXR104035